Cardiolipin Biosynthesis CL(a-13:0/i-17:0/a-17:0/a-21:0) (SMP0046926, PW047832)

Organism: Homo sapiens
Category: Disease

Description:
Cardiolipin (CL) is an important component of the inner mitochondrial membrane where it constitutes about 20% of the total lipid composition. It is essential for the optimal function of numerous enzymes that are involved in mitochondrial energy metabolism. (Wikipedia) Cardiolipin biosynthesis occurs mainly in the mitochondria, but there also exists an alternative synthesis route for CDP-diacylglycerol that takes place in the endoplasmic reticulum. This second route may supplement this pathway. All membrane-localized enzymes are coloured dark green in the image. First, dihydroxyacetone phosphate (or glycerone phosphate) from glycolysis is used by the cytosolic enzyme glycerol-3-phosphate dehydrogenase [NAD(+)] to synthesize sn-glycerol 3-phosphate. Second, the mitochondrial outer membrane enzyme glycerol-3-phosphate acyltransferase esterifies an acyl-group to the sn-1 position of sn-glycerol 3-phosphate to form 1-acyl-sn-glycerol 3-phosphate (lysophosphatidic acid or LPA). Third, the enzyme 1-acyl-sn-glycerol-3-phosphate acyltransferase converts LPA into phosphatidic acid (PA or 1,2-diacyl-sn-glycerol 3-phosphate) by esterifying an acyl-group to the sn-2 position of the glycerol backbone. PA is then transferred to the inner mitochondrial membrane to continue cardiolipin synthesis. Fourth, magnesium-dependent phosphatidate cytidylyltransferase catalyzes the conversion of PA into CDP-diacylglycerol. Fifth, CDP-diacylglycerol--glycerol-3-phosphate 3-phosphatidyltransferase synthesizes phosphatidylglycerophosphate (PGP). Sixth, phosphatidylglycerophosphatase and protein-tyrosine phosphatase dephosphorylates PGP to form phosphatidylglycerol (PG). Last, cardiolipin synthase catalyzes the synthesis of cardiolipin by transferring a phosphatidyl group from a second CDP-diacylglycerol to PG. It requires a divalent metal cation cofactor. Newly synthesized cardiolipins undergo remodeling, a process carried out by the enzyme tafazzin. A mutated tafazzin gene disrupts this post-synthetic remodeling and causes Barth syndrome (BTHS), an X-linked human disease (PMID: 16973164). BTHS patients seem to lack acyl specificity and consequently, many potential cardiolipin species can exist (PMID: 16226238).

Reactions and transport:
1. NADH + Dihydroxyacetone phosphate + Hydrogen Ion => NAD + Glycerol 3-phosphate; catalyst: Glycerol-3-phosphate dehydrogenase [NAD(+)], cytoplasmic (GPD1)
2. Anteisotridecanoyl-CoA + Glycerol 3-phosphate => Coenzyme A + LPA(a-13:0/0:0); catalyst: Glycerol-3-phosphate acyltransferase 1, mitochondrial (GPAM)
3. Isoheptadecanoyl-CoA + LPA(a-13:0/0:0) => Coenzyme A + PA(a-13:0/i-17:0); catalyst: 1-acyl-sn-glycerol-3-phosphate acyltransferase epsilon (AGPAT5)
4. Cytidine triphosphate + PA(a-13:0/i-17:0) => CDP-DG(a-13:0/i-17:0) + Pyrophosphate; catalyst: Phosphatidate cytidylyltransferase 2 (CDS2); EC 2.7.7.41
5. CDP-DG(a-13:0/i-17:0) + Glycerol 3-phosphate => Cytidine monophosphate + PGP(a-13:0/i-17:0); catalyst: CDP-diacylglycerol--glycerol-3-phosphate 3-phosphatidyltransferase, mitochondrial (PGS1); EC 2.7.8.5
6. Water + PGP(a-13:0/i-17:0) => Phosphate + PG(a-13:0/i-17:0); catalyst: Phosphatidylglycerophosphatase and protein-tyrosine phosphatase 1 (PTPMT1)
7. CDP-DG(a-17:0/a-21:0) + PG(a-13:0/i-17:0) => Cytidine monophosphate + CL(a-13:0/i-17:0/a-17:0/a-21:0); catalyst: Cardiolipin synthase (CRLS1)

Linked pathways:
Glycolysis via Dihydroxyacetone phosphate

Proteins:
Phosphatidate cytidylyltransferase 2 (CDS2, O95674); Cardiolipin synthase (CRLS1, Q9UJA2); CDP-diacylglycerol--glycerol-3-phosphate 3-phosphatidyltransferase, mitochondrial (PGS1, Q32NB8); Glycerol-3-phosphate acyltransferase 1, mitochondrial (GPAM, Q9HCL2); Glycerol-3-phosphate dehydrogenase [NAD(+)], cytoplasmic (GPD1, P21695); Phosphatidylglycerophosphatase and protein-tyrosine phosphatase 1 (PTPMT1, Q8WUK0); 1-acyl-sn-glycerol-3-phosphate acyltransferase epsilon (AGPAT5, Q9NUQ2)

Metabolites:
Anteisotridecanoyl-CoA; CDP-DG(a-13:0/i-17:0); CDP-DG(a-17:0/a-21:0); CL(a-13:0/i-17:0/a-17:0/a-21:0); Coenzyme A; Cytidine monophosphate; Cytidine triphosphate; Dihydroxyacetone phosphate; Glycerol 3-phosphate; Hydrogen Ion; Isoheptadecanoyl-CoA; LPA(a-13:0/0:0); NAD; NADH; PA(a-13:0/i-17:0); PG(a-13:0/i-17:0); PGP(a-13:0/i-17:0); Phosphate; Pyrophosphate; Water

References:
PMID 16678169, PMID 21173190, PMID 22409430, PMID 18238778, PMID 16460752, PMID 24549054, PMID 7772607, PMID 14702039, PMID 17974005